Pathway: Mismatch repair - Bifidobacterium dentium JCM 1195 = DSM 20436
KEGG pathway bdn03430
Organism: Bifidobacterium dentium JCM 1195 = DSM 20436 (Prokaryotes > Bacteria > Actinomycetota > Bifidobacterium)
Genes are placed on KEGG's reference pathway by orthology. The organism may not use every step.
Class: Genetic Information Processing > Replication and repair

[Genes]
  BBDE_0969: ATP-dependent DNA helicase PcrA [K03657; EC 5.6.2.4]
  BBDE_1542: putative DNA helicase [K03657; EC 5.6.2.4]
  BBDE_1672: DNA helicase [K03657; EC 5.6.2.4]
  BBDE_1607: exodeoxyribonuclease VII large subunit [K03601; EC 3.1.11.6]
  BBDE_1608: exodeoxyribonuclease VII small subunit [K03602; EC 3.1.11.6]
  BBDE_0604: conserved hypothetical protein [K03111]
  BBDE_0896: hypothetical protein [K03111]
  BBDE_1902: single-strand DNA-binding protein [K03111]
  BBDE_1506: DNA polymerase III alpha subunit [K02337; EC 2.7.7.7]
  BBDE_0002: DNA polymerase III beta subunit [K02338; EC 2.7.7.7]
  BBDE_0216: DNA polymerase III gamma and tau subunits [K02343; EC 2.7.7.7]
  BBDE_1161: DNA polymerase III delta subunit [K02340; EC 2.7.7.7]
  BBDE_0239: DNA polymerase III delta' subunit [K02341; EC 2.7.7.7]
  BBDE_0895: putative exonuclease [K02342; EC 2.7.7.7]
  BBDE_1308: putative DNA polymerase III epsilon subunit [K02342; EC 2.7.7.7]
  BBDE_1268: DNA ligase [K01972; EC 6.5.1.2]
